Phosphatidylcholine Biosynthesis PC(18:3(6Z,9Z,12Z)/22:1(13Z)) (SMP0063874, PW064882)

Organism: Arabidopsis thaliana
Category: Metabolite Pathway / Metabolic

Summary:
Phosphatidylcholines (PC) are a class of phospholipids that incorporate a phosphocholine headgroup into a diacylglycerol backbone. They are the most abundant phospholipid in eukaryotic cell membranes and has both structural and signalling roles. In eukaryotes, there exist two phosphatidylcholine biosynthesis pathways: the Kennedy pathway and the methylation pathway. The Kennedy pathway begins with the direct phosphorylation of free choline into phosphocholine followed by conversion into CDP-choline and subsequently phosphatidylcholine. It is the major synthesis route in animals. The methylation pathway involves the 3 successive methylations of phosphoethanolamine to form phosphocholine which is then funnelled into the Kennedy pathway to make phosphatidylcholine. In plants, phosphatidylcholine biosynthesis is implemented using a mix between the two pathways. An alternative of the methylation pathway uses phosphatidylethanolamine as a starting compound, but no enzyme has been found in Arabidopsis to catalyze the first methylation to form phosphatidyl-N-methylethanolamine. Many enzymes involved in this pathway are localized to the cell membrane but are not drawn as such for clarity. Instead, they are indicated with a dark green colour and appear to be free floating in the cytosol. The first reaction of the Kennedy pathway involves the membrane-localized enzyme choline/ethanolamine kinase catalyzing the conversion of choline into phosphocholine. Second, choline-phosphate cytidylyltransferase catalyzes the conversion of phosphocholine to CDP-choline. Last, choline/ethanolaminephosphotransferase, localized to the cell membrane, catalyzes phosphatidylcholine biosynthesis from CDP-choline. It requires either magnesium or manganese ions as cofactors. Note that phosphatidylcholine can be converted to either phosphocholine by a non-specific phospholipase or converted to choline by phospholipase D. Phosphocholine can also be converted to choline via phosphoethanolamine/phosphocholine phosphatase. The methylation pathway begins with serine decarboxylase catalyzing the biosynthesis of ethanolamine from serine. It requires pyridoxal 5'-phosphate as a cofactor. Next, choline/ethanolamine kinase, localized to the cell membrane, catalyzes the conversion of ethanolamine to phosphoethanolamine. Phosphoethanolamine N-methyltransferase (PEAMT), located in the cytosol, then catalyzes three sequential N-methylation steps to convert phosphoethanolamine to phosphocholine. PEAMT uses S-adenosyl-L-methionine as a methyl donor. Phosphocholine then enters the Kennedy pathway. Alternatively, in a subpathway parallel to the Kennedy pathway, phosphoethanolamine can be converted into phosphatidylethanolamine. Phosphatidylethanolamine is also synthesized from phosphatidylserine in the endoplasmic reticulum by phosphatidylserine decarboxylase. Note that phosphatidylethanolamine can be converted to either phosphoethanolamine by a non-specific phospholipase or converted to ethanolamine by phospholipase D. The two methylated intermediates N-methylethanolamine phosphate and N-dimethylethanolamine phosphate can also undergo reactions parallel to the Kennedy pathway to form the methylated intermediates of phosphatidylethanolamine (otherwise catalyzed by phosphatidyl-N-methylethanolamine N-methyltransferase, localized to the endoplasmic reticulum membrane, to form phosphatidylcholine).

Reactions and transport:
1. Hydrogen Ion + L-Serine => Ethanolamine + Carbon dioxide; catalyst: serine decarboxylase (EMB1075); EC 4.1.1.-
2. Ethanolamine + Adenosine triphosphate => Adenosine diphosphate + Hydrogen Ion + O-Phosphoethanolamine; catalyst: choline/ethanolamine kinase (CK1); EC 2.7.1.82
3. O-Phosphoethanolamine + S-Adenosylmethionine => S-Adenosylhomocysteine + Hydrogen Ion + N-methylethanolamine phosphate; catalyst: phosphoethanolamine N-methyltransferase 1 (XPL1); EC 2.1.1.103
4. N-methylethanolamine phosphate + S-Adenosylmethionine => S-Adenosylhomocysteine + Hydrogen Ion + N-dimethylethanolamine phosphate; catalyst: phosphoethanolamine N-methyltransferase 1 (XPL1); EC 2.1.1.103
5. N-dimethylethanolamine phosphate + S-Adenosylmethionine => S-Adenosylhomocysteine + Hydrogen Ion + Phosphorylcholine; catalyst: phosphoethanolamine N-methyltransferase 1 (XPL1)
6. Water + Phosphorylcholine => Choline + Pyrophosphate; catalyst: phosphoethanolamine/phosphocholine phosphatase (PEPC1); EC 3.1.3.75
7. Choline + Adenosine triphosphate => Adenosine diphosphate + Phosphorylcholine; catalyst: choline/ethanolamine kinase (CK1)
8. Cytidine triphosphate + Phosphorylcholine => CDP-Choline + Pyrophosphate; catalyst: choline-phosphate cytidylyltransferase 1 (CCT1); EC 2.7.7.15
9. Cytidine triphosphate + Hydrogen Ion + N-dimethylethanolamine phosphate => CDP-N-dimethylethanolamine + Pyrophosphate; catalyst: choline-phosphate cytidylyltransferase 1 (CCT1); EC 2.7.7.-
10. Cytidine triphosphate + Hydrogen Ion + N-methylethanolamine phosphate => CDP-N-methylethanolamine + Pyrophosphate; catalyst: choline-phosphate cytidylyltransferase 1 (CCT1); EC 2.7.7.57
11. Cytidine triphosphate + O-Phosphoethanolamine => CDP-Ethanolamine + Pyrophosphate; catalyst: ethanolamine-phosphate cytidylyltransferase (PECT1); EC 2.7.7.14
12. PS(18:3(6Z,9Z,12Z)/22:1(13Z)) => PE(18:3(6Z,9Z,12Z)/22:1(13Z)) + Carbon dioxide; catalyst: phosphatidylserine decarboxylase proenzyme 3 (PSD3)
13. Transport: PE(18:3(6Z,9Z,12Z)/22:1(13Z)) [Endoplasmic Reticulum] => PE(18:3(6Z,9Z,12Z)/22:1(13Z)) [Cytoplasm]
14. Water + PE(18:3(6Z,9Z,12Z)/22:1(13Z)) => DG(18:3(6Z,9Z,12Z)/22:1(13Z)/0:0) + O-Phosphoethanolamine; catalyst: non-specific phospholipase C4 (NPC4)
15. CDP-Ethanolamine + DG(18:3(6Z,9Z,12Z)/22:1(13Z)/0:0) => Cytidine monophosphate + PE(18:3(6Z,9Z,12Z)/22:1(13Z)); catalyst: choline/ethanolaminephosphotransferase 1 (AAPT1)
16. Water + PE(18:3(6Z,9Z,12Z)/22:1(13Z)) => Ethanolamine + PA(18:3(6Z,9Z,12Z)/22:1(13Z)); catalyst: phospholipase D alpha (PLDALPHA1)
17. DG(18:3(6Z,9Z,12Z)/22:1(13Z)/0:0) + CDP-Choline => Cytidine monophosphate + Hydrogen Ion + PC(18:3(6Z,9Z,12Z)/22:1(13Z)); catalyst: choline/ethanolaminephosphotransferase 1 (AAPT1); EC 2.7.8.2
18. Transport: PC(18:3(6Z,9Z,12Z)/22:1(13Z)) [Endoplasmic Reticulum] => PC(18:3(6Z,9Z,12Z)/22:1(13Z)) [Cytoplasm]
19. Water + PC(18:3(6Z,9Z,12Z)/22:1(13Z)) => PA(18:3(6Z,9Z,12Z)/22:1(13Z)) + Hydrogen Ion + Choline; catalyst: phospholipase D alpha (PLDALPHA1)
20. Water + PC(18:3(6Z,9Z,12Z)/22:1(13Z)) => DG(18:3(6Z,9Z,12Z)/22:1(13Z)/0:0) + Phosphorylcholine; catalyst: non-specific phospholipase C4 (NPC4)
21. CDP-N-dimethylethanolamine + DG(18:3(6Z,9Z,12Z)/22:1(13Z)/0:0) => Cytidine monophosphate + PE-NMe2(18:3(6Z,9Z,12Z)/22:1(13Z)) + Hydrogen Ion; catalyst: choline/ethanolaminephosphotransferase 1 (AAPT1); EC 2.7.8.-
22. Transport: PE-NMe2(18:3(6Z,9Z,12Z)/22:1(13Z)) [Cytoplasm] => PE-NMe2(18:3(6Z,9Z,12Z)/22:1(13Z)) [Endoplasmic Reticulum]
23. PE-NMe2(18:3(6Z,9Z,12Z)/22:1(13Z)) + S-Adenosylmethionine => S-Adenosylhomocysteine + PC(18:3(6Z,9Z,12Z)/22:1(13Z)); catalyst: phosphatidyl-N-methylethanolamine N-methyltransferase (PLMT)
24. CDP-N-methylethanolamine + DG(18:3(6Z,9Z,12Z)/22:1(13Z)/0:0) => Cytidine monophosphate + Hydrogen Ion + PE-NMe(18:3(6Z,9Z,12Z)/22:1(13Z)); catalyst: choline/ethanolaminephosphotransferase 1 (AAPT1); EC 2.7.8.-
25. Transport: PE-NMe(18:3(6Z,9Z,12Z)/22:1(13Z)) [Cytoplasm] => PE-NMe(18:3(6Z,9Z,12Z)/22:1(13Z)) [Endoplasmic Reticulum]
26. PE-NMe(18:3(6Z,9Z,12Z)/22:1(13Z)) + S-Adenosylmethionine => S-Adenosylhomocysteine + PE-NMe2(18:3(6Z,9Z,12Z)/22:1(13Z)); catalyst: phosphatidyl-N-methylethanolamine N-methyltransferase (PLMT)

Proteins:
choline-phosphate cytidylyltransferase 1 (CCT1, Q9ZV56); choline/ethanolamine kinase (CK1, Q9M9H6); serine decarboxylase (EMB1075, Q9MA74); phosphoethanolamine/phosphocholine phosphatase (PEPC1, Q9FZ62); phosphoethanolamine N-methyltransferase 1 (XPL1, Q9FR44); phospholipase D alpha (PLDALPHA1, Q38882); phosphatidyl-N-methylethanolamine N-methyltransferase (PLMT, Q9SAH5); phosphatidylserine decarboxylase proenzyme 3 (PSD3, A4GNA8); non-specific phospholipase C4 (NPC4, Q9SRQ7); choline/ethanolaminephosphotransferase 1 (AAPT1, O82567); ethanolamine-phosphate cytidylyltransferase (PECT1, Q9ZVI9)

Metabolites:
Adenosine diphosphate; Adenosine triphosphate; CDP-Choline; CDP-Ethanolamine; CDP-N-dimethylethanolamine; CDP-N-methylethanolamine; Carbon dioxide; Choline; Cytidine monophosphate; Cytidine triphosphate; DG(18:3(6Z,9Z,12Z)/22:1(13Z)/0:0); Ethanolamine; Hydrogen Ion; L-Serine; N-dimethylethanolamine phosphate; N-methylethanolamine phosphate; O-Phosphoethanolamine; PA(18:3(6Z,9Z,12Z)/22:1(13Z)); PC(18:3(6Z,9Z,12Z)/22:1(13Z)); PE(18:3(6Z,9Z,12Z)/22:1(13Z)); PE-NMe(18:3(6Z,9Z,12Z)/22:1(13Z)); PE-NMe2(18:3(6Z,9Z,12Z)/22:1(13Z)); PS(18:3(6Z,9Z,12Z)/22:1(13Z)); Phosphorylcholine; Pyrophosphate; S-Adenosylhomocysteine; S-Adenosylmethionine; Water

References:
PMID 25966764, PMID 22024570, PMID 22791820, PMID 17189343, PMID 22303259, PMID 15147879, PMID 11461929, PMID 23995083